A KEGG organism pathway
Organism: Chitiniphilus purpureus (Prokaryotes > Bacteria > Betaproteobacteria > Chitiniphilus)
Genes are placed on KEGG's reference pathway by orthology. The organism may not use every step.
Only part of this genome's gene assignments is listed here.

Reaction sequence 1
(1) Acetyl-[acyl-carrier protein] + Malonyl-[acyl-carrier protein] => Acetoacetyl-[acp]. Acetyl-[acyl-carrier protein] + Malonyl-[acyl-carrier protein] <=> Acetoacetyl-[acp] + CO2 + Acyl-carrier protein (R04355, EC 2.3.1.179, 2.3.1.41). Catalysed by 3-oxoacyl-[acyl-carrier-protein] synthase I: N8I74_02975; 3-oxoacyl-[acyl-carrier-protein] synthase II: fabF (N8I74_16610).
(2) Acetoacetyl-[acp] => (3R)-3-Hydroxybutanoyl-[acyl-carrier protein]. (3R)-3-Hydroxybutanoyl-[acyl-carrier protein] + NADP+ <=> Acetoacetyl-[acp] + NADPH + H+ (R04533, EC 1.1.1.100). Catalysed by 3-oxoacyl-[acyl-carrier protein] reductase: fabG (N8I74_02965), N8I74_03770, fabG (N8I74_08500), fabG (N8I74_16620).
(3) (3R)-3-Hydroxybutanoyl-[acyl-carrier protein] => But-2-enoyl-[acyl-carrier protein]. (3R)-3-Hydroxybutanoyl-[acyl-carrier protein] <=> But-2-enoyl-[acyl-carrier protein] + H2O (R04428, EC 4.2.1.59). Catalysed by 3-hydroxyacyl-[acyl-carrier-protein] dehydratase: fabZ (N8I74_13400).
(4) But-2-enoyl-[acyl-carrier protein] => Butyryl-[acp]. Butyryl-[acp] + NAD+ <=> But-2-enoyl-[acyl-carrier protein] + NADH + H+ (R04429, EC 1.3.1.9). Catalysed by enoyl-[acyl-carrier protein] reductase I: fabI (N8I74_07655), fabI (N8I74_17345). Alternatively: Butyryl-[acp] + NADP+ <=> But-2-enoyl-[acyl-carrier protein] + NADPH + H+ (R04430, EC 1.3.1.10). Catalysed by enoyl-[acyl-carrier protein] reductase I: fabI.
(5) Butyryl-[acp] + Malonyl-[acyl-carrier protein] => 3-Oxohexanoyl-[acp]. Butyryl-[acp] + Malonyl-[acyl-carrier protein] <=> 3-Oxohexanoyl-[acp] + CO2 + Acyl-carrier protein (R04952, EC 2.3.1.179, 2.3.1.41). Catalysed by 3-oxoacyl-[acyl-carrier-protein] synthase I: N8I74_02975; 3-oxoacyl-[acyl-carrier-protein] synthase II: fabF.
(6) 3-Oxohexanoyl-[acp] => (3R)-3-Hydroxyhexanoyl-[acyl-carrier protein]. (3R)-3-Hydroxyhexanoyl-[acyl-carrier protein] + NADP+ <=> 3-Oxohexanoyl-[acp] + NADPH + H+ (R04953, EC 1.1.1.100). Catalysed by 3-oxoacyl-[acyl-carrier protein] reductase: fabG, N8I74_03770.
(7) (3R)-3-Hydroxyhexanoyl-[acyl-carrier protein] => trans-Hex-2-enoyl-[acp]. (3R)-3-Hydroxyhexanoyl-[acyl-carrier protein] <=> trans-Hex-2-enoyl-[acp] + H2O (R04954, EC 4.2.1.59). Catalysed by 3-hydroxyacyl-[acyl-carrier-protein] dehydratase: fabZ.
(8) trans-Hex-2-enoyl-[acp] => Hexanoyl-[acp]. Hexanoyl-[acp] + NAD+ <=> trans-Hex-2-enoyl-[acp] + NADH + H+ (R04955, EC 1.3.1.9). Catalysed by enoyl-[acyl-carrier protein] reductase I: fabI. Alternatively: Hexanoyl-[acp] + NADP+ <=> trans-Hex-2-enoyl-[acp] + NADPH + H+ (R04956, EC 1.3.1.10). Catalysed by enoyl-[acyl-carrier protein] reductase I: fabI.
(9) Hexanoyl-[acp] + Malonyl-[acyl-carrier protein] => 3-Oxooctanoyl-[acp]. Hexanoyl-[acp] + Malonyl-[acyl-carrier protein] <=> 3-Oxooctanoyl-[acp] + CO2 + Acyl-carrier protein (R04957, EC 2.3.1.179, 2.3.1.41). Catalysed by 3-oxoacyl-[acyl-carrier-protein] synthase I: N8I74_02975; 3-oxoacyl-[acyl-carrier-protein] synthase II: fabF.
(10) 3-Oxooctanoyl-[acp] => (3R)-3-Hydroxyoctanoyl-[acyl-carrier protein]. (3R)-3-Hydroxyoctanoyl-[acyl-carrier protein] + NADP+ <=> 3-Oxooctanoyl-[acp] + NADPH + H+ (R04536, EC 1.1.1.100). Catalysed by 3-oxoacyl-[acyl-carrier protein] reductase: fabG, N8I74_03770.
(11) (3R)-3-Hydroxyoctanoyl-[acyl-carrier protein] => trans-Oct-2-enoyl-[acp]. (3R)-3-Hydroxyoctanoyl-[acyl-carrier protein] <=> trans-Oct-2-enoyl-[acp] + H2O (R04537, EC 4.2.1.59). Catalysed by 3-hydroxyacyl-[acyl-carrier-protein] dehydratase: fabZ.
(12) trans-Oct-2-enoyl-[acp] => Octanoyl-[acp]. Octanoyl-[acp] + NAD+ <=> trans-Oct-2-enoyl-[acp] + NADH + H+ (R04958, EC 1.3.1.9). Catalysed by enoyl-[acyl-carrier protein] reductase I: fabI. Alternatively: Octanoyl-[acp] + NADP+ <=> trans-Oct-2-enoyl-[acp] + NADPH + H+ (R04959, EC 1.3.1.10). Catalysed by enoyl-[acyl-carrier protein] reductase I: fabI.
(13) Octanoyl-[acp] + Malonyl-[acyl-carrier protein] => 3-Oxodecanoyl-[acp]. Octanoyl-[acp] + Malonyl-[acyl-carrier protein] <=> 3-Oxodecanoyl-[acp] + CO2 + Acyl-carrier protein (R04960, EC 2.3.1.179, 2.3.1.41). Catalysed by 3-oxoacyl-[acyl-carrier-protein] synthase I: N8I74_02975; 3-oxoacyl-[acyl-carrier-protein] synthase II: fabF.
(14) 3-Oxodecanoyl-[acp] => (3R)-3-Hydroxydecanoyl-[acyl-carrier protein]. (3R)-3-Hydroxydecanoyl-[acyl-carrier protein] + NADP+ <=> 3-Oxodecanoyl-[acp] + NADPH (R04534, EC 1.1.1.100). Catalysed by 3-oxoacyl-[acyl-carrier protein] reductase: fabG, N8I74_03770.
(15) (3R)-3-Hydroxydecanoyl-[acyl-carrier protein] => trans-Dec-2-enoyl-[acp]. (3R)-3-Hydroxydecanoyl-[acyl-carrier protein] <=> trans-Dec-2-enoyl-[acp] + H2O (R04535, EC 4.2.1.59). Catalysed by 3-hydroxyacyl-[acyl-carrier-protein] dehydratase: fabZ.
(16) trans-Dec-2-enoyl-[acp] => Decanoyl-[acp]. Decanoyl-[acp] + NAD+ <=> trans-Dec-2-enoyl-[acp] + NADH + H+ (R04961, EC 1.3.1.9). Catalysed by enoyl-[acyl-carrier protein] reductase I: fabI. Alternatively: Decanoyl-[acp] + NADP+ <=> trans-Dec-2-enoyl-[acp] + NADPH + H+ (R04962, EC 1.3.1.10). Catalysed by enoyl-[acyl-carrier protein] reductase I: fabI.
(17) Decanoyl-[acp] + Malonyl-[acyl-carrier protein] => 3-Oxododecanoyl-[acp]. Decanoyl-[acp] + Malonyl-[acyl-carrier protein] <=> 3-Oxododecanoyl-[acp] + CO2 + Acyl-carrier protein (R04963, EC 2.3.1.179, 2.3.1.41). Catalysed by 3-oxoacyl-[acyl-carrier-protein] synthase I: N8I74_02975; 3-oxoacyl-[acyl-carrier-protein] synthase II: fabF.
(18) 3-Oxododecanoyl-[acp] => (3R)-3-Hydroxydodecanoyl-[acyl-carrier protein]. (3R)-3-Hydroxydodecanoyl-[acyl-carrier protein] + NADP+ <=> 3-Oxododecanoyl-[acp] + NADPH + H+ (R04964, EC 1.1.1.100). Catalysed by 3-oxoacyl-[acyl-carrier protein] reductase: fabG, N8I74_03770.
(19) (3R)-3-Hydroxydodecanoyl-[acyl-carrier protein] => trans-Dodec-2-enoyl-[acp]. (3R)-3-Hydroxydodecanoyl-[acyl-carrier protein] <=> trans-Dodec-2-enoyl-[acp] + H2O (R04965, EC 4.2.1.59). Catalysed by 3-hydroxyacyl-[acyl-carrier-protein] dehydratase: fabZ.
(20) trans-Dodec-2-enoyl-[acp] => Dodecanoyl-[acyl-carrier protein]. Dodecanoyl-[acyl-carrier protein] + NAD+ <=> trans-Dodec-2-enoyl-[acp] + NADH + H+ (R04724, EC 1.3.1.9). Catalysed by enoyl-[acyl-carrier protein] reductase I: fabI. Alternatively: Dodecanoyl-[acyl-carrier protein] + NADP+ <=> trans-Dodec-2-enoyl-[acp] + NADPH + H+ (R04725, EC 1.3.1.10). Catalysed by enoyl-[acyl-carrier protein] reductase I: fabI.
(21) Dodecanoyl-[acyl-carrier protein] + Malonyl-[acyl-carrier protein] => 3-Oxotetradecanoyl-[acp]. Dodecanoyl-[acyl-carrier protein] + Malonyl-[acyl-carrier protein] <=> 3-Oxotetradecanoyl-[acp] + CO2 + Acyl-carrier protein (R04726, EC 2.3.1.179, 2.3.1.41). Catalysed by 3-oxoacyl-[acyl-carrier-protein] synthase I: N8I74_02975; 3-oxoacyl-[acyl-carrier-protein] synthase II: fabF.
(22) 3-Oxotetradecanoyl-[acp] => (3R)-3-Hydroxytetradecanoyl-[acyl-carrier protein]. (3R)-3-Hydroxytetradecanoyl-[acyl-carrier protein] + NADP+ <=> 3-Oxotetradecanoyl-[acp] + NADPH + H+ (R04566, EC 1.1.1.100). Catalysed by 3-oxoacyl-[acyl-carrier protein] reductase: fabG, N8I74_03770.
(23) (3R)-3-Hydroxytetradecanoyl-[acyl-carrier protein] => trans-Tetradec-2-enoyl-[acp]. (3R)-3-Hydroxytetradecanoyl-[acyl-carrier protein] <=> trans-Tetradec-2-enoyl-[acp] + H2O (R04568, EC 4.2.1.59). Catalysed by 3-hydroxyacyl-[acyl-carrier-protein] dehydratase: fabZ.
(24) trans-Tetradec-2-enoyl-[acp] => Tetradecanoyl-[acp]. Tetradecanoyl-[acp] + NAD+ <=> trans-Tetradec-2-enoyl-[acp] + NADH + H+ (R04966, EC 1.3.1.9). Catalysed by enoyl-[acyl-carrier protein] reductase I: fabI. Alternatively: Tetradecanoyl-[acp] + NADP+ <=> trans-Tetradec-2-enoyl-[acp] + NADPH + H+ (R04967, EC 1.3.1.10). Catalysed by enoyl-[acyl-carrier protein] reductase I: fabI.
(25) Tetradecanoyl-[acp] + Malonyl-[acyl-carrier protein] => 3-Oxohexadecanoyl-[acp]. Tetradecanoyl-[acp] + Malonyl-[acyl-carrier protein] <=> 3-Oxohexadecanoyl-[acp] + CO2 + Acyl-carrier protein (R04968, EC 2.3.1.179, 2.3.1.41). Catalysed by 3-oxoacyl-[acyl-carrier-protein] synthase I: N8I74_02975; 3-oxoacyl-[acyl-carrier-protein] synthase II: fabF.
(26) 3-Oxohexadecanoyl-[acp] => (3R)-3-Hydroxypalmitoyl-[acyl-carrier protein]. (3R)-3-Hydroxypalmitoyl-[acyl-carrier protein] + NADP+ <=> 3-Oxohexadecanoyl-[acp] + NADPH + H+ (R04543, EC 1.1.1.100). Catalysed by 3-oxoacyl-[acyl-carrier protein] reductase: fabG, N8I74_03770.
(27) (3R)-3-Hydroxypalmitoyl-[acyl-carrier protein] => trans-Hexadec-2-enoyl-[acp]. (3R)-3-Hydroxypalmitoyl-[acyl-carrier protein] <=> trans-Hexadec-2-enoyl-[acp] + H2O (R04544, EC 4.2.1.59). Catalysed by 3-hydroxyacyl-[acyl-carrier-protein] dehydratase: fabZ.
(28) trans-Hexadec-2-enoyl-[acp] => Hexadecanoyl-[acp]. Hexadecanoyl-[acp] + NAD+ <=> trans-Hexadec-2-enoyl-[acp] + NADH + H+ (R04969, EC 1.3.1.9). Catalysed by enoyl-[acyl-carrier protein] reductase I: fabI. Alternatively: Hexadecanoyl-[acp] + NADP+ <=> trans-Hexadec-2-enoyl-[acp] + NADPH + H+ (R04970, EC 1.3.1.10). Catalysed by enoyl-[acyl-carrier protein] reductase I: fabI.

Reaction sequence 2 (genes listed for only part of it)
(1) Acetyl-CoA => Malonyl-CoA. ATP + Acetyl-CoA + HCO3- <=> ADP + Orthophosphate + Malonyl-CoA (R00742, EC 6.4.1.2). Catalysed by acetyl-CoA carboxylase, biotin carboxylase subunit: accC (N8I74_07060); acetyl-CoA carboxylase carboxyl transferase subunit beta: accD (N8I74_10440); acetyl-CoA carboxylase biotin carboxyl carrier protein: accB (N8I74_07065).
(2) Malonyl-CoA => Malonyl-[acyl-carrier protein]. Malonyl-CoA + Acyl-carrier protein <=> CoA + Malonyl-[acyl-carrier protein] (R01626, EC 2.3.1.39). Catalysed by [acyl-carrier-protein] S-malonyltransferase: fabD (N8I74_16625).
(3) From the substrate of step 1: Acetyl-CoA => Acetyl-[acyl-carrier protein]. Reaction R01624.
(4) Acetyl-[acyl-carrier protein] + Malonyl-[acyl-carrier protein] => Acetoacetyl-[acp]. Reaction R04355 (N8I74_02975, fabF), as in step 1 of reaction sequence 1.
* Alternative to steps 3-4: Acetyl-CoA + Malonyl-[acyl-carrier protein] => Acetoacetyl-[acp]. Acetyl-CoA + Malonyl-[acyl-carrier protein] <=> Acetoacetyl-[acp] + CoA + CO2 (R10707, EC 2.3.1.180). Catalysed by 3-oxoacyl-[acyl-carrier-protein] synthase III: N8I74_04245, N8I74_16630.

Further reactions
* (S)-3-Hydroxyhexadecanoyl-CoA <=> 3-Oxopalmitoyl-CoA. (S)-3-Hydroxyhexadecanoyl-CoA + NAD+ <=> 3-Oxopalmitoyl-CoA + NADH + H+ (R04737, EC 1.1.1.35). Catalysed by 3-hydroxyacyl-CoA dehydrogenase: N8I74_12300.
* 3-Oxopalmitoyl-CoA <=> Tetradecanoyl-CoA + Acetyl-CoA. Tetradecanoyl-CoA + Acetyl-CoA <=> CoA + 3-Oxopalmitoyl-CoA (R03991, EC 2.3.1.16). Catalysed by acetyl-CoA acyltransferase: N8I74_12295.
* (S)-3-Hydroxytetradecanoyl-CoA <=> 3-Oxotetradecanoyl-CoA. (S)-3-Hydroxytetradecanoyl-CoA + NAD+ <=> 3-Oxotetradecanoyl-CoA + NADH (R04739, EC 1.1.1.35). Catalysed by 3-hydroxyacyl-CoA dehydrogenase: N8I74_12300.
* 3-Oxotetradecanoyl-CoA <=> Lauroyl-CoA + Acetyl-CoA. Lauroyl-CoA + Acetyl-CoA <=> CoA + 3-Oxotetradecanoyl-CoA (R03858, EC 2.3.1.16). Catalysed by acetyl-CoA acyltransferase: N8I74_12295.
* (S)-3-Hydroxydodecanoyl-CoA <=> 3-Oxododecanoyl-CoA. (S)-3-Hydroxydodecanoyl-CoA + NAD+ <=> 3-Oxododecanoyl-CoA + NADH + H+ (R04741, EC 1.1.1.35). Catalysed by 3-hydroxyacyl-CoA dehydrogenase: N8I74_12300.
* 3-Oxododecanoyl-CoA <=> Decanoyl-CoA + Acetyl-CoA. Decanoyl-CoA + Acetyl-CoA <=> CoA + 3-Oxododecanoyl-CoA (R04742, EC 2.3.1.16). Catalysed by acetyl-CoA acyltransferase: N8I74_12295.
* (S)-Hydroxydecanoyl-CoA <=> 3-Oxodecanoyl-CoA. (S)-Hydroxydecanoyl-CoA + NAD+ <=> 3-Oxodecanoyl-CoA + NADH + H+ (R04743, EC 1.1.1.35). Catalysed by 3-hydroxyacyl-CoA dehydrogenase: N8I74_12300.
* 3-Oxodecanoyl-CoA <=> Octanoyl-CoA + Acetyl-CoA. Octanoyl-CoA + Acetyl-CoA <=> CoA + 3-Oxodecanoyl-CoA (R03778, EC 2.3.1.16). Catalysed by acetyl-CoA acyltransferase: N8I74_12295.
* (S)-3-Hydroxyoctanoyl-CoA <=> 3-Oxooctanoyl-CoA. (S)-3-Hydroxyoctanoyl-CoA + NAD+ <=> 3-Oxooctanoyl-CoA + NADH + H+ (R04745, EC 1.1.1.35). Catalysed by 3-hydroxyacyl-CoA dehydrogenase: N8I74_12300.
* 3-Oxooctanoyl-CoA <=> Hexanoyl-CoA + Acetyl-CoA. Hexanoyl-CoA + Acetyl-CoA <=> CoA + 3-Oxooctanoyl-CoA (R04747, EC 2.3.1.16). Catalysed by acetyl-CoA acyltransferase: N8I74_12295.
* (S)-Hydroxyhexanoyl-CoA <=> 3-Oxohexanoyl-CoA. (S)-Hydroxyhexanoyl-CoA + NAD+ <=> 3-Oxohexanoyl-CoA + NADH + H+ (R04748, EC 1.1.1.35). Catalysed by 3-hydroxyacyl-CoA dehydrogenase: N8I74_12300.
* 3-Oxohexanoyl-CoA <=> Butanoyl-CoA + Acetyl-CoA. Acetyl-CoA + Butanoyl-CoA <=> CoA + 3-Oxohexanoyl-CoA (R01177, EC 2.3.1.16, 2.3.1.9). Catalysed by acetyl-CoA C-acetyltransferase: N8I74_14000; acetyl-CoA acyltransferase: N8I74_12295.
* (S)-3-Hydroxybutanoyl-CoA <=> Acetoacetyl-CoA. (S)-3-Hydroxybutanoyl-CoA + NAD+ <=> Acetoacetyl-CoA + NADH + H+ (R01975, EC 1.1.1.35). Catalysed by 3-hydroxyacyl-CoA dehydrogenase: N8I74_12300.
* Acetoacetyl-CoA <=> Acetyl-CoA. 2 Acetyl-CoA <=> CoA + Acetoacetyl-CoA (R00238, EC 2.3.1.16, 2.3.1.9). Catalysed by acetyl-CoA C-acetyltransferase: N8I74_14000; acetyl-CoA acyltransferase: N8I74_12295.
* Hexadecanoic acid => Palmitoyl-CoA. ATP + Hexadecanoic acid + CoA <=> AMP + Palmitoyl-CoA + Diphosphate (R01280, EC 6.2.1.3). Catalysed by long-chain-fatty-acid---CoA ligase: fadD (N8I74_08775).
* Hexadecanoyl-[acp] => 3-Oxostearoyl-[acp]. Hexadecanoyl-[acp] + Malonyl-[acyl-carrier protein] <=> 3-Oxostearoyl-[acp] + Acyl-carrier protein + CO2 (R07762, EC 2.3.1.179, 2.3.1.41). Catalysed by 3-oxoacyl-[acyl-carrier-protein] synthase I: N8I74_02975; 3-oxoacyl-[acyl-carrier-protein] synthase II: fabF.
* 3-Oxostearoyl-[acp] => (3R)-3-Hydroxyoctadecanoyl-[acyl-carrier protein]. 3-Oxostearoyl-[acp] + NADPH + H+ <=> (3R)-3-Hydroxyoctadecanoyl-[acyl-carrier protein] + NADP+ (R07763, EC 1.1.1.100). Catalysed by 3-oxoacyl-[acyl-carrier protein] reductase: fabG, N8I74_03770.
* (3R)-3-Hydroxyoctadecanoyl-[acyl-carrier protein] => (2E)-Octadecenoyl-[acp]. (3R)-3-Hydroxyoctadecanoyl-[acyl-carrier protein] <=> (2E)-Octadecenoyl-[acp] + H2O (R07764, EC 2.3.1.-, 4.2.1.-). Catalysed by 3-hydroxyacyl-[acyl-carrier-protein] dehydratase: fabZ.
* (2E)-Octadecenoyl-[acp] => Octadecanoyl-[acyl-carrier protein]. (2E)-Octadecenoyl-[acp] + NADH + H+ <=> Octadecanoyl-[acyl-carrier protein] + NAD+ (R07765, EC 1.3.1.9). Catalysed by enoyl-[acyl-carrier protein] reductase I: fabI.
* Links Stearoyl-CoA and Oleoyl-CoA. Stearoyl-CoA + 2 Ferrocytochrome b5 + Oxygen + 2 H+ <=> Oleoyl-CoA + 2 Ferricytochrome b5 + 2 H2O (R02222, EC 1.14.19.1). Catalysed by stearoyl-CoA desaturase (Delta-9 desaturase): N8I74_07365, N8I74_09800.

The pathway described above: Fatty acid metabolism - Chitiniphilus purpureus
KEGG pathway chic01212
Class: Pathway map

Modules complete in this genome
* beta-Oxidation, acyl-CoA synthesis (M00086)
* Fatty acid biosynthesis, elongation (M00083)
